One subsystem of S96_minglc_871_04-11-2021 (andreas-wagner-uzh/community-assembly-2022), a genome-scale metabolic model of an organism or community that the file does not name: 4 reactions.
The model file names no subsystems; reactions are grouped by the subsystem or pathway that their identifiers have in BiGG, VMH, KEGG or MetaCyc, so a group may be only a fragment of its pathway.

1. D-Mannitol:NADP+ 2-oxidoreductase
   NADP + mnl <-> NADPH + H+ + fru  (cytosol)

2. GDPmannose sugarphosphohydrolase
   H2O + GDP-mannose -> GMP + man1p  (cytosol)

3. D-Fructose 2-phosphate phosphatase
   H2O + beta-D-Fructose 2-phosphate -> Phosphate + fru  (cytosol)

4. L-rhamno-1,4-lactone lactonohydrolase
   H2O + L-Rhamno-1,4-lactone <-> L-Rhamnonate  (cytosol)

Subsystem: Fructose and mannose metabolism